BIFIDOSHUNT2 in an organism or community that the file does not name
Subsystem of C_comes_ATCC27758 (cumbof/muODE), a genome-scale metabolic model of an organism or community that the file does not name. It holds 58 reactions and 9 genes.

- D-Glucose + ATP -> H+ + ADP + D-glucose-6-phosphate in the cytosol. ATP:D-glucose 6-phosphotransferase (EC 2.7.1.1, 2.7.1.2), encoded by NZ_DS499516_1_218.
- D-glucose-6-phosphate <-> D-fructose-6-phosphate in the cytosol. D-glucose-6-phosphate aldose-ketose-isomerase (EC 5.3.1.9), encoded by NZ_DS499525_1_10.
- Glyceraldehyde3-phosphate + Sedoheptulose7-phosphate <-> D-fructose-6-phosphate + D-Erythrose4-phosphate in the cytosol. sedoheptulose-7-phosphate:D-glyceraldehyde-3-phosphate glyceronetransferase (EC 2.2.1.2), encoded by NZ_DS499516_1_203.
- beta-D-Glucose 6-phosphate <-> D-fructose-6-phosphate in the cytosol. beta-D-Glucose 6-phosphate ketol-isomerase (EC 5.3.1.9), encoded by NZ_DS499525_1_10.
- D-glucose-6-phosphate <-> beta-D-Glucose 6-phosphate in the cytosol. alpha-D-Glucose 6-phosphate ketol-isomerase (EC 5.3.1.9), encoded by NZ_DS499525_1_10.
- ATP + Acetate <-> ADP + Acetylphosphate in the cytosol. ATP:acetate phosphotransferase (EC 2.7.2.1), encoded by NZ_DS499513_1_65.
- 2-Phospho-D-glycerate <-> H2O + Phosphoenolpyruvate in the cytosol. 2-phospho-D-glycerate hydro-lyase (phosphoenolpyruvate-forming) (EC 4.2.1.11), no gene assigned.
- H+ + ADP + Phosphoenolpyruvate -> Pyruvate + ATP in the cytosol. ATP:pyruvate 2-O-phosphotransferase (EC 2.7.1.40), encoded by NZ_DS499550_1_116.
- H+ + Phosphoenolpyruvate + GDP -> Pyruvate + GTP in the cytosol. GTP:pyruvate 2-O-phosphotransferase (EC 2.7.1.40), encoded by NZ_DS499550_1_116.
- H+ + Phosphoenolpyruvate + CDP -> Pyruvate + CTP in the cytosol. CTP:pyruvate 2-O-phosphotransferase (EC 2.7.1.40), encoded by NZ_DS499550_1_116.
- H+ + UDP + Phosphoenolpyruvate -> Pyruvate + UTP in the cytosol. UTP:pyruvate 2-O-phosphotransferase (EC 2.7.1.40), encoded by NZ_DS499550_1_116.
- H+ + Phosphoenolpyruvate + IDP -> Pyruvate + ITP in the cytosol. ITP:pyruvate 2-O-phosphotransferase (EC 2.7.1.40), encoded by NZ_DS499550_1_116.
- D-Glucose + ITP -> H+ + D-glucose-6-phosphate + IDP in the cytosol. ITP:D-glucose 6-phosphotransferase (EC 2.7.1.1, 2.7.1.2), encoded by NZ_DS499516_1_218.
- ITP + D-Fructose -> H+ + IDP + D-fructose-6-phosphate in the cytosol. ITP:D-fructose 6-phosphotransferase (EC 2.7.1.1, 2.7.1.2), encoded by NZ_DS499516_1_218.
- ITP + D-Mannose -> H+ + IDP + D-mannose-6-phosphate in the cytosol. ITP:D-mannose 6-phosphotransferase (EC 2.7.1.1, 2.7.1.2), encoded by NZ_DS499516_1_218.
- ITP + GLUM -> H+ + IDP + D-Glucosamine phosphate in the cytosol. ITP:D-glucosamine 6-phosphotransferase (EC 2.7.1.1, 2.7.1.2), encoded by NZ_DS499516_1_218.
- ITP + D-Hexose -> IDP + D-Hexose 6-phosphate in the cytosol. ITP:D-hexose 6-phosphotransferase (EC 2.7.1.1, 2.7.1.2), encoded by NZ_DS499516_1_218.
- ITP + Sorbitol -> H+ + IDP + Sorbitol 6-phosphate in the cytosol. ITP:D-hexose 6-phosphotransferase (EC 2.7.1.1, 2.7.1.2), encoded by NZ_DS499516_1_218.
- ITP + ALPHA-D-GLUCOSE -> H+ + IDP + 6-O-phosphonato-alpha-D-glucopyranose in the cytosol. ITP:D-glucose 6-phosphotransferase (EC 2.7.1.1, 2.7.1.2), encoded by NZ_DS499516_1_218.
- 6-O-phosphonato-alpha-D-glucopyranose <-> 6-O-phosphonato-beta-D-fructofuranose in the cytosol. alpha-D-Glucose 6-phosphate ketol-isomerase (EC 5.3.1.9), encoded by NZ_DS499525_1_10.
- beta-D-Glucose + ITP -> H+ + IDP + beta-D-Glucose 6-phosphate in the cytosol. ITP:D-glucose 6-phosphotransferase (EC 2.7.1.1, 2.7.1.2), encoded by NZ_DS499516_1_218.
- ITP + D-Fructose -> H+ + IDP + 6-O-phosphonato-beta-D-fructofuranose in the cytosol. ITP:D-fructose 6-phosphotransferase (EC 2.7.1.1, 2.7.1.2), encoded by NZ_DS499516_1_218.
- ITP + ALPHA-D-MANNOSE -> H+ + IDP + D-mannose-6-phosphate in the cytosol. ITP:D-mannose 6-phosphotransferase (EC 2.7.1.1, 2.7.1.2), encoded by NZ_DS499516_1_218.
- ITP + beta-D-Mannose -> H+ + IDP + D-mannose-6-phosphate in the cytosol. ITP:D-mannose 6-phosphotransferase (EC 2.7.1.1, 2.7.1.2), encoded by NZ_DS499516_1_218.
- ITP + beta-D-Glucosamine -> H+ + IDP + D-Glucosamine phosphate in the cytosol. ITP:D-glucosamine 6-phosphotransferase (EC 2.7.1.1, 2.7.1.2), encoded by NZ_DS499516_1_218.
- H+ + Phosphoenolpyruvate + dADP -> Pyruvate + dATP in the cytosol. dATP:pyruvate 2-O-phosphotransferase (EC 2.7.1.40), encoded by NZ_DS499550_1_116.
- D-Glucose + dATP -> H+ + D-glucose-6-phosphate + dADP in the cytosol. dATP:D-glucose 6-phosphotransferase (EC 2.7.1.1, 2.7.1.2), encoded by NZ_DS499516_1_218.
- D-Fructose + dATP -> H+ + D-fructose-6-phosphate + dADP in the cytosol. dATP:D-fructose 6-phosphotransferase (EC 2.7.1.1, 2.7.1.2), encoded by NZ_DS499516_1_218.
- dATP + D-Mannose -> H+ + D-mannose-6-phosphate + dADP in the cytosol. dATP:D-mannose 6-phosphotransferase (EC 2.7.1.1, 2.7.1.2), encoded by NZ_DS499516_1_218.
- dATP + GLUM -> H+ + D-Glucosamine phosphate + dADP in the cytosol. dATP:D-glucosamine 6-phosphotransferase (EC 2.7.1.1, 2.7.1.2), encoded by NZ_DS499516_1_218.
- dATP + D-Hexose -> dADP + D-Hexose 6-phosphate in the cytosol. dATP:D-hexose 6-phosphotransferase (EC 2.7.1.1, 2.7.1.2), encoded by NZ_DS499516_1_218.
- dATP + Sorbitol -> H+ + dADP + Sorbitol 6-phosphate in the cytosol. dATP:D-hexose 6-phosphotransferase (EC 2.7.1.1, 2.7.1.2), encoded by NZ_DS499516_1_218.
- dATP + ALPHA-D-GLUCOSE -> H+ + dADP + 6-O-phosphonato-alpha-D-glucopyranose in the cytosol. dATP:D-glucose 6-phosphotransferase (EC 2.7.1.1, 2.7.1.2), encoded by NZ_DS499516_1_218.
- beta-D-Glucose + dATP -> H+ + dADP + beta-D-Glucose 6-phosphate in the cytosol. dATP:D-glucose 6-phosphotransferase (EC 2.7.1.1, 2.7.1.2), encoded by NZ_DS499516_1_218.
- D-Fructose + dATP -> H+ + dADP + 6-O-phosphonato-beta-D-fructofuranose in the cytosol. dATP:D-fructose 6-phosphotransferase (EC 2.7.1.1, 2.7.1.2), encoded by NZ_DS499516_1_218.
- dATP + ALPHA-D-MANNOSE -> H+ + D-mannose-6-phosphate + dADP in the cytosol. dATP:D-mannose 6-phosphotransferase (EC 2.7.1.1, 2.7.1.2), encoded by NZ_DS499516_1_218.
- dATP + beta-D-Mannose -> H+ + D-mannose-6-phosphate + dADP in the cytosol. dATP:D-mannose 6-phosphotransferase (EC 2.7.1.1, 2.7.1.2), encoded by NZ_DS499516_1_218.
- dATP + beta-D-Glucosamine -> H+ + D-Glucosamine phosphate + dADP in the cytosol. dATP:D-glucosamine 6-phosphotransferase (EC 2.7.1.1, 2.7.1.2), encoded by NZ_DS499516_1_218.
- H+ + Phosphoenolpyruvate + dGDP -> Pyruvate + dGTP in the cytosol. dGTP:pyruvate 2-O-phosphotransferase (EC 2.7.1.40), encoded by NZ_DS499550_1_116.
- H+ + Phosphoenolpyruvate + NDP -> Pyruvate + NTP in the cytosol. NTP:pyruvate O2-phosphotransferase (EC 2.7.1.40), encoded by NZ_DS499550_1_116.
- ATP + D-Fructose -> H+ + ADP + D-fructose-6-phosphate in the cytosol. ATP:D-fructose 6-phosphotransferase (EC 2.7.1.1, 2.7.1.2), encoded by NZ_DS499516_1_218.
- Phosphate + NAD + Glyceraldehyde3-phosphate <-> H+ + NADH + 1,3-Bisphospho-D-glycerate in the cytosol. D-Glyceraldehyde-3-phosphate:NAD+ oxidoreductase(phosphorylating) (EC 1.2.1.12), encoded by NZ_DS499537_1_16.
- ATP + 3-Phosphoglycerate <-> ADP + 1,3-Bisphospho-D-glycerate in the cytosol. ATP:3-phospho-D-glycerate 1-phosphotransferase (EC 2.7.2.3), encoded by NZ_DS499549_1_99.
- H+ + 1,3-Bisphospho-D-glycerate -> DPG in the cytosol. 3-phospho-D-glycerate 1,2-phosphomutase (EC 5.4.2.11), no gene assigned.
- H2O + DPG -> 2 H+ + Phosphate + 3-Phosphoglycerate in the cytosol. 2,3-bisphospho-D-glycerate 2-phosphohydrolase (EC 5.4.2.11), no gene assigned.
- 2-Phospho-D-glycerate <-> 3-Phosphoglycerate in the cytosol. 2-Phospho-D-glycerate 2,3-phosphomutase (EC 5.4.2.12), encoded by NZ_DS499527_1_10 or NZ_DS499549_1_97.
- ATP + D-Mannose -> H+ + ADP + D-mannose-6-phosphate in the cytosol. ATP:D-mannose 6-phosphotransferase (EC 2.7.1.1, 2.7.1.2), encoded by NZ_DS499516_1_218.
- beta-D-Glucose + ATP -> H+ + ADP + beta-D-Glucose 6-phosphate in the cytosol. ATP:beta-D-glucose 6-phosphotransferase (EC 2.7.1.1, 2.7.1.2), encoded by NZ_DS499516_1_218.
- ATP + GLUM -> H+ + ADP + D-Glucosamine phosphate in the cytosol. ATP:D-glucosamine 6-phosphotransferase (EC 2.7.1.1, 2.7.1.2), encoded by NZ_DS499516_1_218.
- ATP + D-Hexose -> ADP + D-Hexose 6-phosphate in the cytosol. ATP:D-hexose 6-phosphotransferase (EC 2.7.1.1, 2.7.1.2), encoded by NZ_DS499516_1_218.
- ATP + Sorbitol -> H+ + ADP + Sorbitol 6-phosphate in the cytosol. ATP:D-hexose 6-phosphotransferase (EC 2.7.1.1, 2.7.1.2), encoded by NZ_DS499516_1_218.
- 3-Phospho-D-erythronate <-> H2O + Phosphoenol-4-deoxy-3-tetrulosonate in the cytosol. 3-Phospho-D-erythronate hydro-lyase (EC 4.2.1.11), no gene assigned.
- ATP + D-Fructose -> H+ + ADP + 6-O-phosphonato-beta-D-fructofuranose in the cytosol. ATP:D-fructose 6-phosphotransferase (EC 2.7.1.1, 2.7.1.2), encoded by NZ_DS499516_1_218.
- ATP + ALPHA-D-MANNOSE -> H+ + ADP + D-mannose-6-phosphate in the cytosol. ATP:D-mannose 6-phosphotransferase (EC 2.7.1.1, 2.7.1.2), encoded by NZ_DS499516_1_218.
- ATP + beta-D-Mannose -> H+ + ADP + D-mannose-6-phosphate in the cytosol. ATP:D-mannose 6-phosphotransferase (EC 2.7.1.1, 2.7.1.2), encoded by NZ_DS499516_1_218.
- ATP + ALPHA-D-GLUCOSE -> H+ + ADP + 6-O-phosphonato-alpha-D-glucopyranose in the cytosol. ATP:alpha-D-glucose 6-phosphotransferase (EC 2.7.1.1, 2.7.1.2), encoded by NZ_DS499516_1_218.
- ATP + beta-D-Glucosamine -> H+ + ADP + D-Glucosamine phosphate in the cytosol. ATP:D-glucosamine 6-phosphotransferase (EC 2.7.1.1, 2.7.1.2), encoded by NZ_DS499516_1_218.
- ATP + FRUCTOSE -> H+ + ADP + 6-O-phosphonato-beta-D-fructofuranose in the cytosol. ATP:D-fructose 6-phosphotransferase (EC 2.7.1.1, 2.7.1.2), encoded by NZ_DS499516_1_218.

Genes: NZ_DS499550_1_116, NZ_DS499516_1_218, NZ_DS499513_1_65, NZ_DS499525_1_10, NZ_DS499537_1_16, NZ_DS499549_1_99, NZ_DS499527_1_10, NZ_DS499549_1_97, NZ_DS499516_1_203